De Novo Triacylglycerol Biosynthesis TG(18:2(9Z,12Z)/22:1(13Z)/22:1(13Z)) (SMP0090847, PW091867)

Organism: Rattus norvegicus
Category: Metabolite Pathway / Metabolic

Description
A triglyceride (TG, triacylglycerol, TAG, or triacylglyceride) is an ester derived from glycerol and three fatty acids. Triglycerides are the main constituents of body fat in humans and other animals, as well as vegetable fat. They are also present in the blood to enable the bidirectional transference of adipose fat and blood glucose from the liver, and are a major component of human skin oils (Wikipedia). De novo biosynthesis of triglycerides is also known as the phosphatidic acid pathway, and it is mainly associated with the liver and adipose tissue. All membrane-localized enzymes are coloured dark green in the image. First, dihydroxyacetone phosphate (or glycerone phosphate) from glycolysis is used by the cytosolic enzyme glycerol-3-phosphate dehydrogenase [NAD(+)] to synthesize sn-glycerol 3-phosphate. Second, the mitochondrial outer membrane enzyme glycerol-3-phosphate acyltransferase esterifies an acyl-group to the sn-1 position of sn-glycerol 3-phosphate to form 1-acyl-sn-glycerol 3-phosphate (lysophosphatidic acid or LPA). The next three steps are localized to the endoplasmic reticulum membrane. The enzyme 1-acyl-sn-glycerol-3-phosphate acyltransferase converts LPA into phosphatidic acid (1,2-diacyl-sn-glycerol 3-phosphate) by esterifying an acyl-group to the sn-2 position of the glycerol backbone. Next, magnesium-dependent phosphatidate phosphatase catalyzes the conversion of phosphatidic acid into diacylglycerol. Last, the enzyme diacylglycerol O-acyltransferase synthesizes triacylglycerol from diacylglycerol and a fatty acyl-CoA.

Reactions and transport
1. NADH + Dihydroxyacetone phosphate + Hydrogen Ion => NAD + Glycerol 3-phosphate; enzyme: Glycerol-3-phosphate dehydrogenase [NAD(+)], cytoplasmic (Gpd1l)
2. Linoleoyl-CoA + Glycerol 3-phosphate => Coenzyme A + LPA(18:2(9Z,12Z)/0:0); enzyme: Glycerol-3-phosphate acyltransferase 2, mitochondrial (Gpat2)
3. Transport: LPA(18:2(9Z,12Z)/0:0) [Mitochondrial Outer Membrane] => LPA(18:2(9Z,12Z)/0:0) [Endoplasmic Reticulum Membrane]
4. LPA(18:2(9Z,12Z)/0:0) + Erucoyl-CoA => Coenzyme A + PA(18:2(9Z,12Z)/22:1(13Z)); enzyme: 1-acylglycerol-3-phosphate O-acyltransferase 1
5. Water + PA(18:2(9Z,12Z)/22:1(13Z)) => DG(18:2(9Z,12Z)/22:1(13Z)/0:0) + Phosphate; enzyme: Lipin 2
6. DG(18:2(9Z,12Z)/22:1(13Z)/0:0) + Erucoyl-CoA => TG(18:2(9Z,12Z)/22:1(13Z)/22:1(13Z)) + Coenzyme A; enzyme: Diacylglycerol O-acyltransferase (Dgat1)

Linked pathways
Glycolysis via Dihydroxyacetone phosphate

Proteins
Glycerol-3-phosphate dehydrogenase [NAD(+)] (Gpd1l, D3ZAP9); Glycerol-3-phosphate acyltransferase 2, mitochondrial (Gpat2, D3ZI76); 1-acylglycerol-3-phosphate O-acyltransferase 1; Lipin 2; Diacylglycerol O-acyltransferase 1 (Dgat1, Q9ERM3)

Metabolites
Coenzyme A; DG(18:2(9Z,12Z)/22:1(13Z)/0:0); Dihydroxyacetone phosphate; Erucoyl-CoA; Glycerol 3-phosphate; Hydrogen Ion; LPA(18:2(9Z,12Z)/0:0); Linoleoyl-CoA; NAD; NADH; PA(18:2(9Z,12Z)/22:1(13Z)); Phosphate; TG(18:2(9Z,12Z)/22:1(13Z)/22:1(13Z)); Water

References
PMID 15057822, PMID 22673903